One subsystem of AGORA2 Escherichia coli 8 0566, a genome-scale metabolic model of Escherichia coli 8 0566, version 2.01: 4 reactions and 2 genes.

1. Coniferyl aldehyde:NADP oxidoreductase
   Coniferaldehyde + H2O + NADP+ ⇌ Ferulate + 2 H+ + NADPH  (cytosol)
   Genes: BE82_RS15655 or WP_001299679.1

2. Coniferyl aldehyde:NAD oxidoreductase
   Coniferaldehyde + H2O + NAD+ ⇌ Ferulate + 2 H+ + NADH  (cytosol)
   Genes: BE82_RS15655 or WP_001299679.1

3. sinapoyl aldehyde:NADP oxidoreductase
   H2O + NADP+ + Sinapaldehyde ⇌ 2 H+ + NADPH + Sinapate  (cytosol)
   Genes: WP_001299679.1 or BE82_RS15655

4. sinapoyl aldehyde:NAD oxidoreductase
   H2O + NAD+ + Sinapaldehyde ⇌ 2 H+ + NADH + Sinapate  (cytosol)
   Genes: BE82_RS15655 or WP_001299679.1

Subsystem: Phenylpropanoid biosynthesis